Lipopolysaccharide biosynthesis in Zhongshania aliphaticivorans
Subsystem of KBase model GCF_001586255.1, a genome-scale metabolic model of Zhongshania aliphaticivorans. It holds 18 reactions and 10 genes.
The model file names no subsystems; reactions are grouped by the subsystem or pathway that their identifiers have in BiGG, VMH, KEGG or MetaCyc, so a group may be only a fragment of its pathway.

- H2O + Phosphoenolpyruvate + D-Arabinose5-phosphate => Phosphate + 3-Deoxy-D-manno-octulosonate8-phosphate in the cytosol. phosphoenolpyruvate:D-arabinose-5-phosphate C-(1-carboxyvinyl)transferase (phosphate-hydrolysing, 2-carboxy-2-oxoethyl-forming) (EC 2.5.1.55, 4.1.2.16), encoded by kdsA. KEGG R03254.
- H2O + 3-Deoxy-D-manno-octulosonate8-phosphate => Phosphate + KDO in the cytosol. 3-Deoxy-D-manno-octulosonate-8-phosphate 8-phosphohydrolase (EC 3.1.3.45), encoded by AZF00_RS14725. KEGG R03350.
- CTP + KDO => PPi + H+ + CMP-KDO in the cytosol. CTP:3-deoxy-D-manno-octulosonate cytidylyltransferase (EC 2.7.7.38), encoded by kdsB. KEGG R03351.
- CMP-KDO + KDO-lipid IV(A) => CMP + H+ + kdo2-lipid iva in the cytosol. CMP-3-deoxy-D-manno-oct-2-ulosonate:(KDO)-lipid IVA 3-deoxy-D-manno-oct-2-ulosonate transferase (EC 2.4.99.13), no gene assigned. KEGG R06285.
- kdo2-lipid iva + Dodecanoyl-ACP => Lauroyl-KDO2-lipid IV(A) + ACP in the cytosol. Endotoxin Synthesis (lauroyl transferase) (EC 2.3.1.-, 2.3.1.241), encoded by lpxL. KEGG R05146.
- Lauroyl-KDO2-lipid IV(A) + Myristoyl-ACP => kdo2-lipid a + ACP in the cytosol. Endotoxin Synthesis (myristoyl transferase) (EC 2.3.1.-), no gene assigned. KEGG R05075.
- CMP-KDO + Lipid IV(A) => CMP + H+ + KDO-lipid IV(A) in the cytosol. CMP-3-deoxy-D-manno-oct-2-ulosonate:lipid IVA 3-deoxy-D-manno-oct-2-ulosonate transferase (EC 2.4.99.12), no gene assigned. KEGG R04658.
- UDP-N-acetylglucosamine + H+ + HMA => UDP-3-O-(beta-hydroxymyristoyl)-N-acetylglucosamine + ACP in the cytosol. (R)-3-Hydroxytetradecanoly-[acyl-carrier-protein]:UDP-N-acetyl-glucosamine 3-O-(3-hydroxytetradecanoyl)transferase (EC 2.3.1.129), encoded by lpxA. KEGG R04567.
- H2O + UDP-3-O-(beta-hydroxymyristoyl)-N-acetylglucosamine <=> Acetate + UDP-3-O-(beta-hydroxymyristoyl)-D-glucosamine in the cytosol. UDP-3-O-[(3R)-3-hydroxymyristoyl]-N-acetylglucosamine amidohydrolase (EC 3.5.1.108), encoded by lpxC. KEGG R04587.
- UDP-3-O-(beta-hydroxymyristoyl)-D-glucosamine + HMA => UDP-2,3-bis(3-hydroxytetradecanoyl)glucosamine + ACP in the cytosol. (3R)-3-hydroxymyristoyl-[acyl-carrier protein]:UDP-3-O-[(3R)-3-hydroxymyristoyl]-alpha-D-glucosamine N-acetyltransferase (EC 2.3.1.191), encoded by lpxD and lpxD. KEGG R04550.
- UDP-2,3-bis(3-hydroxytetradecanoyl)glucosamine + Lipid X <=> UDP + Lipid A disaccharide in the cytosol. UDP-2,3-bis(3-hydroxytetradecanoyl)glucosamine:2,3-bis-(3-hydroxytetradecanoyl)-alpha-D-glucosaminyl-1-phosphate 2,3-bis(3-hydroxytetradecanoyl)-glucosaminyltransferase (EC 2.4.1.182), encoded by lpxB. KEGG R04606.
- ATP + Lipid A disaccharide <=> ADP + H+ + Lipid IV(A) in the cytosol. ATP:2,3,2',3'-tetrakis(3-hydroxytetradecanoyl)-D-glucosaminyl-beta-D-1,6-glucosaminyl-alpha-phosphate 4-O'-phosphotransferase (EC 2.7.1.130), encoded by lpxK. KEGG R04657.
- H2O + UDP-2,3-bis(3-hydroxytetradecanoyl)glucosamine => 2 H+ + UMP + Lipid X in the cytosol. UDP-2,3-bis[(3R)-3-hydroxymyristoyl]-alpha-D-glucosamine 2,3-bis[(3R)-3-hydroxymyristoyl]-beta-D-glucosaminyl 1-phosphate phosphohydrolase (EC 3.6.1.54), encoded by AZF00_RS10125. KEGG R04549.
- Sedoheptulose7-phosphate => D-Glycero-D-manno-heptose7-phosphate in the cytosol. D-glycero-beta-D-manno-heptose-7-phosphate aldose-ketose-isomerase (EC 5.3.1.28), no gene assigned. KEGG R09768.
- ATP + D-Glycero-D-manno-heptose7-phosphate => ADP + H+ + D-Glycero-D-manno-heptose1-7-bisphosphate in the cytosol. ATP:D-glycero-beta-D-manno-heptose 7-phosphate 1-phosphotransferase (EC 2.7.1.167), no gene assigned. KEGG R05646.
- H2O + D-Glycero-D-manno-heptose1-7-bisphosphate => Phosphate + D-Glycero-D-manno-heptose1-phosphate in the cytosol. D-glycero-beta-D-manno-heptose 1,7-bisphosphate 7-phosphohydrolase (EC 3.1.3.82), no gene assigned. KEGG R05647.
- ATP + D-Glycero-D-manno-heptose1-phosphate => PPi + ADP-D-glycero-D-manno-heptose in the cytosol. ATP:D-glycero-beta-D-manno-heptose 1-phosphate adenylyltransferase (EC 2.7.7.70), no gene assigned. KEGG R05644.
- ADP-D-glycero-D-manno-heptose => ADP-L-glycero-D-manno-heptose in the cytosol. ADP-D-glycero-D-manno-heptose 6-epimerase (EC 5.1.3.20), no gene assigned. KEGG R05176.

Genes: lpxK, kdsA, AZF00_RS14725, lpxB, lpxD, lpxC, kdsB, lpxL, lpxA, AZF00_RS10125